A KEGG organism pathway
Organism: Acidithiobacillus ferrianus (Prokaryotes > Bacteria > other Pseudomonadota > Acidithiobacillus)
Projected from a reference pathway through KEGG orthologs, so not all of it need apply to this organism.
Only part of this genome's gene assignments is listed here. (part 1 of 4)

[Reaction sequence 1 (genes listed for only part of it)]
1. Acetyl-[acyl-carrier protein] + Malonyl-[acyl-carrier protein] <=> Acetoacetyl-[acp]. Acetyl-[acyl-carrier protein] + Malonyl-[acyl-carrier protein] <=> Acetoacetyl-[acp] + CO2 + Acyl-carrier protein (R04355, EC 2.3.1.179). Catalysed by 3-oxoacyl-[acyl-carrier-protein] synthase II: fabF (GL267_005445), fabF (GL267_010970).
2. Acetoacetyl-[acp] <=> (3R)-3-Hydroxybutanoyl-[acyl-carrier protein]. (3R)-3-Hydroxybutanoyl-[acyl-carrier protein] + NADP+ <=> Acetoacetyl-[acp] + NADPH + H+ (R04533, EC 1.1.1.100). Catalysed by 3-oxoacyl-[acyl-carrier protein] reductase: fabG (GL267_010885), fabG (GL267_010980), fabG (GL267_013885).
3. (3R)-3-Hydroxybutanoyl-[acyl-carrier protein] <=> But-2-enoyl-[acyl-carrier protein]. (3R)-3-Hydroxybutanoyl-[acyl-carrier protein] <=> But-2-enoyl-[acyl-carrier protein] + H2O (R04428, EC 4.2.1.59). Catalysed by 3-hydroxyacyl-[acyl-carrier-protein] dehydratase: fabZ (GL267_009040).
4. But-2-enoyl-[acyl-carrier protein] <=> Butyryl-[acp]. Reaction R04429 or R04430.
5. Butyryl-[acp] + Malonyl-[acyl-carrier protein] <=> 3-Oxohexanoyl-[acp]. Butyryl-[acp] + Malonyl-[acyl-carrier protein] <=> 3-Oxohexanoyl-[acp] + CO2 + Acyl-carrier protein (R04952, EC 2.3.1.179). Catalysed by 3-oxoacyl-[acyl-carrier-protein] synthase II: fabF.
6. 3-Oxohexanoyl-[acp] <=> (3R)-3-Hydroxyhexanoyl-[acyl-carrier protein]. (3R)-3-Hydroxyhexanoyl-[acyl-carrier protein] + NADP+ <=> 3-Oxohexanoyl-[acp] + NADPH + H+ (R04953, EC 1.1.1.100). Catalysed by 3-oxoacyl-[acyl-carrier protein] reductase: fabG.
7. (3R)-3-Hydroxyhexanoyl-[acyl-carrier protein] <=> trans-Hex-2-enoyl-[acp]. (3R)-3-Hydroxyhexanoyl-[acyl-carrier protein] <=> trans-Hex-2-enoyl-[acp] + H2O (R04954, EC 4.2.1.59). Catalysed by 3-hydroxyacyl-[acyl-carrier-protein] dehydratase: fabZ.
8. trans-Hex-2-enoyl-[acp] <=> Hexanoyl-[acp]. Reaction R04955 or R04956.
9. Hexanoyl-[acp] + Malonyl-[acyl-carrier protein] <=> 3-Oxooctanoyl-[acp]. Hexanoyl-[acp] + Malonyl-[acyl-carrier protein] <=> 3-Oxooctanoyl-[acp] + CO2 + Acyl-carrier protein (R04957, EC 2.3.1.179). Catalysed by 3-oxoacyl-[acyl-carrier-protein] synthase II: fabF.
10. 3-Oxooctanoyl-[acp] <=> (3R)-3-Hydroxyoctanoyl-[acyl-carrier protein]. (3R)-3-Hydroxyoctanoyl-[acyl-carrier protein] + NADP+ <=> 3-Oxooctanoyl-[acp] + NADPH + H+ (R04536, EC 1.1.1.100). Catalysed by 3-oxoacyl-[acyl-carrier protein] reductase: fabG.
11. (3R)-3-Hydroxyoctanoyl-[acyl-carrier protein] <=> trans-Oct-2-enoyl-[acp]. (3R)-3-Hydroxyoctanoyl-[acyl-carrier protein] <=> trans-Oct-2-enoyl-[acp] + H2O (R04537, EC 4.2.1.59). Catalysed by 3-hydroxyacyl-[acyl-carrier-protein] dehydratase: fabZ.
12. trans-Oct-2-enoyl-[acp] <=> Octanoyl-[acp]. Reaction R04958 or R04959.
13. Octanoyl-[acp] + Malonyl-[acyl-carrier protein] <=> 3-Oxodecanoyl-[acp]. Octanoyl-[acp] + Malonyl-[acyl-carrier protein] <=> 3-Oxodecanoyl-[acp] + CO2 + Acyl-carrier protein (R04960, EC 2.3.1.179). Catalysed by 3-oxoacyl-[acyl-carrier-protein] synthase II: fabF.
14. 3-Oxodecanoyl-[acp] <=> (3R)-3-Hydroxydecanoyl-[acyl-carrier protein]. (3R)-3-Hydroxydecanoyl-[acyl-carrier protein] + NADP+ <=> 3-Oxodecanoyl-[acp] + NADPH (R04534, EC 1.1.1.100). Catalysed by 3-oxoacyl-[acyl-carrier protein] reductase: fabG.
15. (3R)-3-Hydroxydecanoyl-[acyl-carrier protein] <=> trans-Dec-2-enoyl-[acp]. (3R)-3-Hydroxydecanoyl-[acyl-carrier protein] <=> trans-Dec-2-enoyl-[acp] + H2O (R04535, EC 4.2.1.59). Catalysed by 3-hydroxyacyl-[acyl-carrier-protein] dehydratase: fabZ.
16. trans-Dec-2-enoyl-[acp] <=> Decanoyl-[acp]. Reaction R04961 or R04962.
17. Decanoyl-[acp] + Malonyl-[acyl-carrier protein] <=> 3-Oxododecanoyl-[acp]. Decanoyl-[acp] + Malonyl-[acyl-carrier protein] <=> 3-Oxododecanoyl-[acp] + CO2 + Acyl-carrier protein (R04963, EC 2.3.1.179). Catalysed by 3-oxoacyl-[acyl-carrier-protein] synthase II: fabF.
18. 3-Oxododecanoyl-[acp] <=> (3R)-3-Hydroxydodecanoyl-[acyl-carrier protein]. (3R)-3-Hydroxydodecanoyl-[acyl-carrier protein] + NADP+ <=> 3-Oxododecanoyl-[acp] + NADPH + H+ (R04964, EC 1.1.1.100). Catalysed by 3-oxoacyl-[acyl-carrier protein] reductase: fabG.
19. (3R)-3-Hydroxydodecanoyl-[acyl-carrier protein] <=> trans-Dodec-2-enoyl-[acp]. (3R)-3-Hydroxydodecanoyl-[acyl-carrier protein] <=> trans-Dodec-2-enoyl-[acp] + H2O (R04965, EC 4.2.1.59). Catalysed by 3-hydroxyacyl-[acyl-carrier-protein] dehydratase: fabZ.
20. trans-Dodec-2-enoyl-[acp] <=> Dodecanoyl-[acyl-carrier protein]. Reaction R04724 or R04725.
21. Dodecanoyl-[acyl-carrier protein] + Malonyl-[acyl-carrier protein] <=> 3-Oxotetradecanoyl-[acp]. Dodecanoyl-[acyl-carrier protein] + Malonyl-[acyl-carrier protein] <=> 3-Oxotetradecanoyl-[acp] + CO2 + Acyl-carrier protein (R04726, EC 2.3.1.179). Catalysed by 3-oxoacyl-[acyl-carrier-protein] synthase II: fabF.
22. 3-Oxotetradecanoyl-[acp] <=> (3R)-3-Hydroxytetradecanoyl-[acyl-carrier protein]. (3R)-3-Hydroxytetradecanoyl-[acyl-carrier protein] + NADP+ <=> 3-Oxotetradecanoyl-[acp] + NADPH + H+ (R04566, EC 1.1.1.100). Catalysed by 3-oxoacyl-[acyl-carrier protein] reductase: fabG.
23. (3R)-3-Hydroxytetradecanoyl-[acyl-carrier protein] <=> trans-Tetradec-2-enoyl-[acp]. (3R)-3-Hydroxytetradecanoyl-[acyl-carrier protein] <=> trans-Tetradec-2-enoyl-[acp] + H2O (R04568, EC 4.2.1.59). Catalysed by 3-hydroxyacyl-[acyl-carrier-protein] dehydratase: fabZ.
24. trans-Tetradec-2-enoyl-[acp] <=> Tetradecanoyl-[acp]. Reaction R04966 or R04967.
25. Tetradecanoyl-[acp] + Malonyl-[acyl-carrier protein] <=> 3-Oxohexadecanoyl-[acp]. Tetradecanoyl-[acp] + Malonyl-[acyl-carrier protein] <=> 3-Oxohexadecanoyl-[acp] + CO2 + Acyl-carrier protein (R04968, EC 2.3.1.179). Catalysed by 3-oxoacyl-[acyl-carrier-protein] synthase II: fabF.
26. 3-Oxohexadecanoyl-[acp] <=> (3R)-3-Hydroxypalmitoyl-[acyl-carrier protein]. (3R)-3-Hydroxypalmitoyl-[acyl-carrier protein] + NADP+ <=> 3-Oxohexadecanoyl-[acp] + NADPH + H+ (R04543, EC 1.1.1.100). Catalysed by 3-oxoacyl-[acyl-carrier protein] reductase: fabG.
27. (3R)-3-Hydroxypalmitoyl-[acyl-carrier protein] <=> trans-Hexadec-2-enoyl-[acp]. (3R)-3-Hydroxypalmitoyl-[acyl-carrier protein] <=> trans-Hexadec-2-enoyl-[acp] + H2O (R04544, EC 4.2.1.59). Catalysed by 3-hydroxyacyl-[acyl-carrier-protein] dehydratase: fabZ.
28. trans-Hexadec-2-enoyl-[acp] <=> Hexadecanoyl-[acp]. Reaction R04969 or R04970.

[Reaction sequence 2]
1. beta-D-Glucose 6-phosphate <=> D-Glucono-1,5-lactone 6-phosphate. beta-D-Glucose 6-phosphate + NADP+ <=> D-Glucono-1,5-lactone 6-phosphate + NADPH + H+ (R02736, EC 1.1.1.363, 1.1.1.49). Catalysed by glucose-6-phosphate 1-dehydrogenase: zwf (GL267_008440). Alternatively: beta-D-Glucose 6-phosphate + NAD+ <=> D-Glucono-1,5-lactone 6-phosphate + NADH + H+ (R10907, EC 1.1.1.363). Catalysed by glucose-6-phosphate 1-dehydrogenase: zwf.
2. D-Glucono-1,5-lactone 6-phosphate <=> 6-Phospho-D-gluconate. D-Glucono-1,5-lactone 6-phosphate + H2O <=> 6-Phospho-D-gluconate (R02035, EC 3.1.1.31). Catalysed by 6-phosphogluconolactonase: pgl (GL267_013740).
3. 6-Phospho-D-gluconate <=> D-Ribulose 5-phosphate. 6-Phospho-D-gluconate + NADP+ <=> D-Ribulose 5-phosphate + CO2 + NADPH + H+ (R01528, EC 1.1.1.44). Catalysed by 6-phosphogluconate dehydrogenase: gnd (GL267_008435). Alternatively: 6-Phospho-D-gluconate + NAD+ <=> D-Ribulose 5-phosphate + CO2 + NADH + H+ (R10221, EC 1.1.1.343). Catalysed by 6-phosphogluconate dehydrogenase: gnd.
4. D-Ribulose 5-phosphate <=> D-Xylulose 5-phosphate (R01529, EC 5.1.3.1). Catalysed by ribulose-phosphate 3-epimerase: rpe (GL267_014845).
5. From the product of step 3: D-Ribulose 5-phosphate <=> D-Ribose 5-phosphate. D-Ribose 5-phosphate <=> D-Ribulose 5-phosphate (R01056, EC 5.3.1.6). Catalysed by ribose 5-phosphate isomerase A: rpiA (GL267_010275).
6. D-Ribose 5-phosphate + D-Xylulose 5-phosphate <=> Sedoheptulose 7-phosphate + D-Glyceraldehyde 3-phosphate. Sedoheptulose 7-phosphate + D-Glyceraldehyde 3-phosphate <=> D-Ribose 5-phosphate + D-Xylulose 5-phosphate (R01641, EC 2.2.1.1). Catalysed by transketolase: tkt (GL267_014870).
7. Sedoheptulose 7-phosphate + D-Glyceraldehyde 3-phosphate <=> D-Erythrose 4-phosphate + D-Fructose 6-phosphate (R08575, EC 2.2.1.2). Catalysed by transaldolase: tal (GL267_002110).
8. D-Erythrose 4-phosphate + D-Xylulose 5-phosphate <=> D-Fructose 6-phosphate + D-Glyceraldehyde 3-phosphate. D-Fructose 6-phosphate + D-Glyceraldehyde 3-phosphate <=> D-Erythrose 4-phosphate + D-Xylulose 5-phosphate (R01067, EC 2.2.1.1). Catalysed by transketolase: tkt.
9. D-Fructose 6-phosphate <=> alpha-D-Glucose 6-phosphate. alpha-D-Glucose 6-phosphate <=> D-Fructose 6-phosphate (R13199, EC 5.3.1.9). Catalysed by glucose-6-phosphate isomerase: pgi (GL267_001175).
10. alpha-D-Glucose 6-phosphate <=> beta-D-Glucose 6-phosphate (R02739, EC 5.3.1.9). Catalysed by glucose-6-phosphate isomerase: pgi.

[Reaction sequence 3 (genes listed for only part of it)]
1. 5-Phospho-alpha-D-ribose 1-diphosphate + L-Glutamine <=> 5-Phosphoribosylamine. 5-Phosphoribosylamine + Diphosphate + L-Glutamate <=> L-Glutamine + 5-Phospho-alpha-D-ribose 1-diphosphate + H2O (R01072, EC 2.4.2.14). Catalysed by amidophosphoribosyltransferase: purF (GL267_008035).
2. 5-Phosphoribosylamine <=> 5'-Phosphoribosylglycinamide. ATP + 5-Phosphoribosylamine + Glycine <=> ADP + Orthophosphate + 5'-Phosphoribosylglycinamide (R04144, EC 6.3.4.13). Catalysed by phosphoribosylamine---glycine ligase: purD (GL267_009960).
3. 5'-Phosphoribosylglycinamide <=> 5'-Phosphoribosyl-N-formylglycinamide. 10-Formyltetrahydrofolate + 5'-Phosphoribosylglycinamide <=> Tetrahydrofolate + 5'-Phosphoribosyl-N-formylglycinamide (R04325, EC 2.1.2.2). Catalysed by phosphoribosylglycinamide formyltransferase 1: purN (GL267_011035).
4. 5'-Phosphoribosyl-N-formylglycinamide <=> 2-(Formamido)-N1-(5'-phosphoribosyl)acetamidine. ATP + 5'-Phosphoribosyl-N-formylglycinamide + L-Glutamine + H2O <=> ADP + Orthophosphate + 2-(Formamido)-N1-(5'-phosphoribosyl)acetamidine + L-Glutamate (R04463, EC 6.3.5.3). Catalysed by phosphoribosylformylglycinamidine synthase: purL (GL267_002875).
5. 2-(Formamido)-N1-(5'-phosphoribosyl)acetamidine <=> Aminoimidazole ribotide. ATP + 2-(Formamido)-N1-(5'-phosphoribosyl)acetamidine <=> ADP + Orthophosphate + Aminoimidazole ribotide (R04208, EC 6.3.3.1). Catalysed by phosphoribosylformylglycinamidine cyclo-ligase: purM (GL267_011030).
6. Aminoimidazole ribotide <=> 5-Carboxyamino-1-(5-phospho-D-ribosyl)imidazole. Reaction R07404.
7. 5-Carboxyamino-1-(5-phospho-D-ribosyl)imidazole <=> 1-(5-Phospho-D-ribosyl)-5-amino-4-imidazolecarboxylate (R07405, EC 5.4.99.18). Catalysed by 5-(carboxyamino)imidazole ribonucleotide mutase: purE (GL267_013135).
8. 1-(5-Phospho-D-ribosyl)-5-amino-4-imidazolecarboxylate <=> 1-(5'-Phosphoribosyl)-5-amino-4-(N-succinocarboxamide)-imidazole. ATP + 1-(5-Phospho-D-ribosyl)-5-amino-4-imidazolecarboxylate + L-Aspartate <=> ADP + Orthophosphate + 1-(5'-Phosphoribosyl)-5-amino-4-(N-succinocarboxamide)-imidazole (R04591, EC 6.3.2.6). Catalysed by phosphoribosylaminoimidazole-succinocarboxamide synthase: GL267_002870.
9. 1-(5'-Phosphoribosyl)-5-amino-4-(N-succinocarboxamide)-imidazole <=> 1-(5'-Phosphoribosyl)-5-amino-4-imidazolecarboxamide. 1-(5'-Phosphoribosyl)-5-amino-4-(N-succinocarboxamide)-imidazole <=> Fumarate + 1-(5'-Phosphoribosyl)-5-amino-4-imidazolecarboxamide (R04559, EC 4.3.2.2). Catalysed by adenylosuccinate lyase: purB (GL267_002865).
10. 1-(5'-Phosphoribosyl)-5-amino-4-imidazolecarboxamide <=> 1-(5'-Phosphoribosyl)-5-formamido-4-imidazolecarboxamide. 10-Formyltetrahydrofolate + 1-(5'-Phosphoribosyl)-5-amino-4-imidazolecarboxamide <=> Tetrahydrofolate + 1-(5'-Phosphoribosyl)-5-formamido-4-imidazolecarboxamide (R04560, EC 2.1.2.3). Catalysed by phosphoribosylaminoimidazolecarboxamide formyltransferase / IMP cyclohydrolase: purH (GL267_009955).
11. 1-(5'-Phosphoribosyl)-5-formamido-4-imidazolecarboxamide <=> IMP. IMP + H2O <=> 1-(5'-Phosphoribosyl)-5-formamido-4-imidazolecarboxamide (R01127, EC 3.5.4.10). Catalysed by phosphoribosylaminoimidazolecarboxamide formyltransferase / IMP cyclohydrolase: purH.

[Reaction sequence 4 (genes listed for only part of it)]
1. L-Glutamate <=> L-Glutamyl-tRNA(Glu). tRNA(Glu) + L-Glutamate + ATP <=> L-Glutamyl-tRNA(Glu) + Diphosphate + AMP (R05578, EC 6.1.1.17, 6.1.1.24). Catalysed by glutamyl-tRNA synthetase: gltX (GL267_002125); nondiscriminating glutamyl-tRNA synthetase: gltX (GL267_009890).
2. L-Glutamyl-tRNA(Glu) <=> (S)-4-Amino-5-oxopentanoate. L-Glutamyl-tRNA(Glu) + NADPH + H+ <=> (S)-4-Amino-5-oxopentanoate + tRNA(Glu) + NADP+ (R04109, EC 1.2.1.70). Catalysed by glutamyl-tRNA reductase: hemA (GL267_001490).
3. (S)-4-Amino-5-oxopentanoate <=> 5-Aminolevulinate. 5-Aminolevulinate <=> (S)-4-Amino-5-oxopentanoate (R02272, EC 5.4.3.8). Catalysed by glutamate-1-semialdehyde 2,1-aminomutase: hemL (GL267_015405).
4. 5-Aminolevulinate <=> Porphobilinogen. 2 5-Aminolevulinate <=> Porphobilinogen + 2 H2O (R00036, EC 4.2.1.24). Catalysed by porphobilinogen synthase: hemB (GL267_015155).
5. Porphobilinogen <=> Hydroxymethylbilane. 4 Porphobilinogen + H2O <=> Hydroxymethylbilane + 4 Ammonia (R00084, EC 2.5.1.61). Catalysed by hydroxymethylbilane synthase: hemC (GL267_015145).
6. Hydroxymethylbilane <=> Uroporphyrinogen III. Reaction R03165.
7. Uroporphyrinogen III <=> Coproporphyrinogen III. Uroporphyrinogen III <=> Coproporphyrinogen III + 4 CO2 (R03197, EC 4.1.1.37). Catalysed by uroporphyrinogen decarboxylase: hemE (GL267_005275).
8. Coproporphyrinogen III <=> Protoporphyrinogen IX. Coproporphyrinogen III + Oxygen <=> Protoporphyrinogen IX + 2 CO2 + 2 H2O (R03220, EC 1.3.3.3). Catalysed by coproporphyrinogen III oxidase: hemF (GL267_009970). Alternatively: Coproporphyrinogen III + 2 S-Adenosyl-L-methionine <=> Protoporphyrinogen IX + 2 CO2 + 2 L-Methionine + 2 5'-Deoxyadenosine (R06895, EC 1.3.98.3). Catalysed by oxygen-independent coproporphyrinogen III oxidase: hemN (GL267_014280).
9. Protoporphyrinogen IX <=> Protoporphyrin. Protoporphyrinogen IX + 3 Oxygen <=> Protoporphyrin + 3 Hydrogen peroxide (R03222, EC 1.3.3.4). Catalysed by protoporphyrinogen/coproporphyrinogen III oxidase: hemG (GL267_009590).
10. Protoporphyrin <=> Heme. Protoporphyrin + Fe2+ <=> Heme + 2 H+ (R00310, EC 4.98.1.1). Catalysed by protoporphyrin/coproporphyrin ferrochelatase: hemH (GL267_013995).

[Reaction sequence 5 (genes listed for only part of it)]
1. Pyruvate <=> (S)-2-Acetolactate. (S)-2-Acetolactate + CO2 <=> 2 Pyruvate (R00226, EC 2.2.1.6). Catalysed by acetolactate synthase I/II/III large subunit: ilvB (GL267_005355); acetolactate synthase I/III small subunit: GL267_012050.
2. (S)-2-Acetolactate <=> 3-Hydroxy-3-methyl-2-oxobutanoic acid (R05071, EC 1.1.1.86). Catalysed by ketol-acid reductoisomerase: ilvC (GL267_005365).
3. 3-Hydroxy-3-methyl-2-oxobutanoic acid => (R)-2,3-Dihydroxy-3-methylbutanoate. (R)-2,3-Dihydroxy-3-methylbutanoate + NADP+ <=> 3-Hydroxy-3-methyl-2-oxobutanoic acid + NADPH + H+ (R04440, EC 1.1.1.86). Catalysed by ketol-acid reductoisomerase: ilvC.
Alternative to steps 2-3: (S)-2-Acetolactate => (R)-2,3-Dihydroxy-3-methylbutanoate. (R)-2,3-Dihydroxy-3-methylbutanoate + NADP+ <=> (S)-2-Acetolactate + NADPH + H+ (R04439, EC 1.1.1.86). Catalysed by ketol-acid reductoisomerase: ilvC.
4. (R)-2,3-Dihydroxy-3-methylbutanoate <=> 3-Methyl-2-oxobutanoic acid. (R)-2,3-Dihydroxy-3-methylbutanoate <=> 3-Methyl-2-oxobutanoic acid + H2O (R04441, EC 4.2.1.9). Catalysed by dihydroxy-acid dehydratase: ilvD (GL267_009260).
5. 3-Methyl-2-oxobutanoic acid <=> L-Valine. Reaction R01214.
6. New starting compound: 2-Oxobutanoate <=> (S)-2-Aceto-2-hydroxybutanoate. Pyruvate + 2-Oxobutanoate <=> (S)-2-Aceto-2-hydroxybutanoate + CO2 (R08648, EC 2.2.1.6). Catalysed by acetolactate synthase I/II/III large subunit: ilvB; acetolactate synthase I/III small subunit: GL267_012050.
7. (S)-2-Aceto-2-hydroxybutanoate <=> (R)-3-Hydroxy-3-methyl-2-oxopentanoate (R05069, EC 1.1.1.86). Catalysed by ketol-acid reductoisomerase: ilvC.
8. (R)-3-Hydroxy-3-methyl-2-oxopentanoate => (R)-2,3-Dihydroxy-3-methylpentanoate. (R)-2,3-Dihydroxy-3-methylpentanoate + NADP+ <=> (R)-3-Hydroxy-3-methyl-2-oxopentanoate + NADPH + H+ (R05068, EC 1.1.1.86). Catalysed by ketol-acid reductoisomerase: ilvC.
9. (R)-2,3-Dihydroxy-3-methylpentanoate <=> (S)-3-Methyl-2-oxopentanoic acid. (R)-2,3-Dihydroxy-3-methylpentanoate <=> (S)-3-Methyl-2-oxopentanoic acid + H2O (R05070, EC 4.2.1.9). Catalysed by dihydroxy-acid dehydratase: ilvD.
10. (S)-3-Methyl-2-oxopentanoic acid <=> L-Isoleucine. Reaction R02199.

[Reaction sequence 6 (genes listed for only part of it)]
1. 5-Phospho-alpha-D-ribose 1-diphosphate <=> 1-(5-Phospho-D-ribosyl)-ATP. 1-(5-Phospho-D-ribosyl)-ATP + Diphosphate <=> ATP + 5-Phospho-alpha-D-ribose 1-diphosphate (R01071, EC 2.4.2.17). Catalysed by ATP phosphoribosyltransferase: hisG (GL267_000915).
2. 1-(5-Phospho-D-ribosyl)-ATP <=> Phosphoribosyl-AMP. 1-(5-Phospho-D-ribosyl)-ATP + H2O <=> Phosphoribosyl-AMP + Diphosphate (R04035, EC 3.6.1.31). Catalysed by phosphoribosyl-AMP cyclohydrolase / phosphoribosyl-ATP pyrophosphohydrolase: hisIE (GL267_000880).
3. Phosphoribosyl-AMP <=> 5-(5-Phospho-D-ribosylaminoformimino)-1-(5-phosphoribosyl)-imidazole-4-carboxamide. Phosphoribosyl-AMP + H2O <=> 5-(5-Phospho-D-ribosylaminoformimino)-1-(5-phosphoribosyl)-imidazole-4-carboxamide (R04037, EC 3.5.4.19). Catalysed by phosphoribosyl-AMP cyclohydrolase / phosphoribosyl-ATP pyrophosphohydrolase: hisIE.
4. 5-(5-Phospho-D-ribosylaminoformimino)-1-(5-phosphoribosyl)-imidazole-4-carboxamide <=> N-(5'-Phospho-D-1'-ribulosylformimino)-5-amino-1-(5''-phospho-D-ribosyl)-4-imidazolecarboxamide (R04640, EC 5.3.1.16). Catalysed by phosphoribosylformimino-5-aminoimidazole carboxamide ribotide isomerase: hisA (GL267_000890).
5. N-(5'-Phospho-D-1'-ribulosylformimino)-5-amino-1-(5''-phospho-D-ribosyl)-4-imidazolecarboxamide <=> D-erythro-1-(Imidazol-4-yl)glycerol 3-phosphate. N-(5'-Phospho-D-1'-ribulosylformimino)-5-amino-1-(5''-phospho-D-ribosyl)-4-imidazolecarboxamide + L-Glutamine <=> D-erythro-1-(Imidazol-4-yl)glycerol 3-phosphate + 1-(5'-Phosphoribosyl)-5-amino-4-imidazolecarboxamide + L-Glutamate (R04558, EC 4.3.2.10). Catalysed by imidazole glycerol-phosphate synthase subunit HisF: hisF (GL267_000885); imidazole glycerol-phosphate synthase subunit HisH: hisH (GL267_000895).
6. D-erythro-1-(Imidazol-4-yl)glycerol 3-phosphate <=> 3-(Imidazol-4-yl)-2-oxopropyl phosphate. Reaction R03457.
7. 3-(Imidazol-4-yl)-2-oxopropyl phosphate <=> L-Histidinol phosphate. L-Histidinol phosphate + 2-Oxoglutarate <=> 3-(Imidazol-4-yl)-2-oxopropyl phosphate + L-Glutamate (R03243, EC 2.6.1.9). Catalysed by histidinol-phosphate aminotransferase: hisC (GL267_000435), hisC (GL267_000905), hisC (GL267_011765).
8. L-Histidinol phosphate <=> L-Histidinol. Reaction R03013.
9. L-Histidinol <=> L-Histidinal. L-Histidinol + NAD+ <=> L-Histidinal + NADH + H+ (R03012, EC 1.1.1.23). Catalysed by histidinol dehydrogenase: hisD (GL267_000910).
10. L-Histidinal <=> L-Histidine. L-Histidinal + H2O + NAD+ <=> L-Histidine + NADH + H+ (R01163, EC 1.1.1.23). Catalysed by histidinol dehydrogenase: hisD.

[Reaction sequence 7 (genes listed for only part of it)]
1. L-Aspartate <=> 4-Phospho-L-aspartate. ATP + L-Aspartate <=> ADP + 4-Phospho-L-aspartate (R00480, EC 2.7.2.4). Catalysed by aspartate kinase: GL267_002100.
2. 4-Phospho-L-aspartate <=> L-Aspartate 4-semialdehyde. Reaction R02291.
3. L-Aspartate 4-semialdehyde <=> (2S,4S)-4-Hydroxy-2,3,4,5-tetrahydrodipicolinate. L-Aspartate 4-semialdehyde + Pyruvate <=> (2S,4S)-4-Hydroxy-2,3,4,5-tetrahydrodipicolinate + H2O (R10147, EC 4.3.3.7). Catalysed by 4-hydroxy-tetrahydrodipicolinate synthase: dapA (GL267_002855).
4. (2S,4S)-4-Hydroxy-2,3,4,5-tetrahydrodipicolinate <=> 2,3,4,5-Tetrahydrodipicolinate. 2,3,4,5-Tetrahydrodipicolinate + NAD+ + H2O <=> (2S,4S)-4-Hydroxy-2,3,4,5-tetrahydrodipicolinate + NADH + H+ (R04198, EC 1.17.1.8). Catalysed by 4-hydroxy-tetrahydrodipicolinate reductase: dapB (GL267_012640). Alternatively: 2,3,4,5-Tetrahydrodipicolinate + NADP+ + H2O <=> (2S,4S)-4-Hydroxy-2,3,4,5-tetrahydrodipicolinate + NADPH + H+ (R04199, EC 1.17.1.8). Catalysed by 4-hydroxy-tetrahydrodipicolinate reductase: dapB.
5. 2,3,4,5-Tetrahydrodipicolinate <=> N-Succinyl-2-L-amino-6-oxoheptanedioate. Reaction R04365.
6. N-Succinyl-2-L-amino-6-oxoheptanedioate <=> N-Succinyl-LL-2,6-diaminoheptanedioate. N-Succinyl-LL-2,6-diaminoheptanedioate + 2-Oxoglutarate <=> N-Succinyl-2-L-amino-6-oxoheptanedioate + L-Glutamate (R04475, EC 2.6.1.17). Catalysed by N-succinyldiaminopimelate aminotransferase: dapC (GL267_012150).
7. N-Succinyl-LL-2,6-diaminoheptanedioate <=> LL-2,6-Diaminoheptanedioate. N-Succinyl-LL-2,6-diaminoheptanedioate + H2O <=> Succinate + LL-2,6-Diaminoheptanedioate (R02734, EC 3.5.1.18). Catalysed by succinyl-diaminopimelate desuccinylase: dapE (GL267_012160).
8. LL-2,6-Diaminoheptanedioate <=> meso-2,6-Diaminoheptanedioate (R02735, EC 5.1.1.7). Catalysed by diaminopimelate epimerase: dapF (GL267_001575).
9. meso-2,6-Diaminoheptanedioate <=> L-Lysine. meso-2,6-Diaminoheptanedioate <=> L-Lysine + CO2 (R00451, EC 4.1.1.20). Catalysed by diaminopimelate decarboxylase: lysA (GL267_015035).

[Reaction sequence 8 (genes listed for only part of it)]
1. Malonyl-[acyl-carrier protein] <=> Malonyl-[acp] methyl ester. S-Adenosyl-L-methionine + Malonyl-[acyl-carrier protein] <=> S-Adenosyl-L-homocysteine + Malonyl-[acp] methyl ester (R09543, EC 2.1.1.197). Catalysed by malonyl-CoA O-methyltransferase: bioC (GL267_013260).
2. Malonyl-[acp] methyl ester <=> 3-Ketoglutaryl-[acp] methyl ester. Malonyl-[acp] methyl ester + Malonyl-[acyl-carrier protein] <=> 3-Ketoglutaryl-[acp] methyl ester + CO2 + Acyl-carrier protein (R10115, EC 2.3.1.179). Catalysed by 3-oxoacyl-[acyl-carrier-protein] synthase II: fabF.
3. 3-Ketoglutaryl-[acp] methyl ester <=> 3-Hydroxyglutaryl-[acp] methyl ester. 3-Ketoglutaryl-[acp] methyl ester + NADPH + H+ <=> 3-Hydroxyglutaryl-[acp] methyl ester + NADP+ (R10116, EC 1.1.1.100). Catalysed by 3-oxoacyl-[acyl-carrier protein] reductase: fabG.
4. 3-Hydroxyglutaryl-[acp] methyl ester <=> Enoylglutaryl-[acp] methyl ester. 3-Hydroxyglutaryl-[acp] methyl ester <=> Enoylglutaryl-[acp] methyl ester + H2O (R10117, EC 4.2.1.59). Catalysed by 3-hydroxyacyl-[acyl-carrier-protein] dehydratase: fabZ.
5. Enoylglutaryl-[acp] methyl ester <=> Glutaryl-[acp] methyl ester. Reaction R10118.
6. Glutaryl-[acp] methyl ester <=> 3-Ketopimeloyl-[acp] methyl ester. Glutaryl-[acp] methyl ester + Malonyl-[acyl-carrier protein] <=> 3-Ketopimeloyl-[acp] methyl ester + CO2 + Acyl-carrier protein (R10119, EC 2.3.1.179). Catalysed by 3-oxoacyl-[acyl-carrier-protein] synthase II: fabF.
7. 3-Ketopimeloyl-[acp] methyl ester <=> 3-Hydroxypimeloyl-[acp] methyl ester. 3-Ketopimeloyl-[acp] methyl ester + NADPH + H+ <=> 3-Hydroxypimeloyl-[acp] methyl ester + NADP+ (R10120, EC 1.1.1.100). Catalysed by 3-oxoacyl-[acyl-carrier protein] reductase: fabG.
8. 3-Hydroxypimeloyl-[acp] methyl ester <=> Enoylpimeloyl-[acp] methyl ester. 3-Hydroxypimeloyl-[acp] methyl ester <=> Enoylpimeloyl-[acp] methyl ester + H2O (R10121, EC 4.2.1.59). Catalysed by 3-hydroxyacyl-[acyl-carrier-protein] dehydratase: fabZ.
9. Enoylpimeloyl-[acp] methyl ester <=> Pimeloyl-[acyl-carrier protein] methyl ester. Reaction R10122.
10. Pimeloyl-[acyl-carrier protein] methyl ester <=> Pimeloyl-[acyl-carrier protein]. Reaction R09725.

[Reaction sequence 9]
1. D-Fructose 6-phosphate <=> D-Glucosamine 6-phosphate. L-Glutamine + D-Fructose 6-phosphate <=> L-Glutamate + D-Glucosamine 6-phosphate (R00768, EC 2.6.1.16). Catalysed by glutamine---fructose-6-phosphate transaminase (isomerizing): glmS (GL267_000285).
2. D-Glucosamine 6-phosphate <=> alpha-D-Glucosamine 1-phosphate. alpha-D-Glucosamine 1-phosphate <=> D-Glucosamine 6-phosphate (R02060, EC 5.4.2.10). Catalysed by phosphoglucosamine mutase: glmM (GL267_003340).
3. alpha-D-Glucosamine 1-phosphate <=> N-Acetyl-alpha-D-glucosamine 1-phosphate. Acetyl-CoA + alpha-D-Glucosamine 1-phosphate <=> CoA + N-Acetyl-alpha-D-glucosamine 1-phosphate (R05332, EC 2.3.1.157). Catalysed by bifunctional UDP-N-acetylglucosamine pyrophosphorylase / glucosamine-1-phosphate N-acetyltransferase: glmU (GL267_000280).
4. N-Acetyl-alpha-D-glucosamine 1-phosphate <=> UDP-N-acetyl-alpha-D-glucosamine. UTP + N-Acetyl-alpha-D-glucosamine 1-phosphate <=> Diphosphate + UDP-N-acetyl-alpha-D-glucosamine (R00416, EC 2.7.7.23). Catalysed by bifunctional UDP-N-acetylglucosamine pyrophosphorylase / glucosamine-1-phosphate N-acetyltransferase: glmU.
5. UDP-N-acetyl-alpha-D-glucosamine <=> UDP-N-acetyl-3-(1-carboxyvinyl)-D-glucosamine. Phosphoenolpyruvate + UDP-N-acetyl-alpha-D-glucosamine <=> UDP-N-acetyl-3-(1-carboxyvinyl)-D-glucosamine + Orthophosphate (R00660, EC 2.5.1.7). Catalysed by UDP-N-acetylglucosamine 1-carboxyvinyltransferase: murA (GL267_000920).
6. UDP-N-acetyl-3-(1-carboxyvinyl)-D-glucosamine <=> UDP-N-acetylmuramate. UDP-N-acetylmuramate + NAD+ <=> UDP-N-acetyl-3-(1-carboxyvinyl)-D-glucosamine + NADH + H+ (R03191, EC 1.3.1.98). Catalysed by UDP-N-acetylmuramate dehydrogenase: murB (GL267_013445). Alternatively: UDP-N-acetylmuramate + NADP+ <=> UDP-N-acetyl-3-(1-carboxyvinyl)-D-glucosamine + NADPH + H+ (R03192, EC 1.3.1.98). Catalysed by UDP-N-acetylmuramate dehydrogenase: murB.

[Reaction sequence 10 (genes listed for only part of it)]
1. Chorismate <=> 4-Hydroxybenzoate. 4-Hydroxybenzoate + Pyruvate <=> Chorismate (R01302, EC 4.1.3.40). Catalysed by chorismate lyase / 3-hydroxybenzoate synthase: GL267_013525.
2. 4-Hydroxybenzoate + all-trans-Polyprenyl diphosphate <=> 4-Hydroxy-3-polyprenylbenzoate. all-trans-Polyprenyl diphosphate + 4-Hydroxybenzoate <=> 4-Hydroxy-3-polyprenylbenzoate + Diphosphate (R05000, EC 2.5.1.39). Catalysed by 4-hydroxybenzoate polyprenyltransferase: ubiA (GL267_010380).
3. 4-Hydroxy-3-polyprenylbenzoate <=> 2-Polyprenylphenol. 2-Polyprenylphenol + CO2 <=> 4-Hydroxy-3-polyprenylbenzoate (R04985, EC 4.1.1.98). Catalysed by 4-hydroxy-3-polyprenylbenzoate decarboxylase: ubiD (GL267_002745).
4. 2-Polyprenylphenol <=> 2-Polyprenyl-6-hydroxyphenol. Reaction R08768.
5. 2-Polyprenyl-6-hydroxyphenol <=> 2-Polyprenyl-6-methoxyphenol. 2-Polyprenyl-6-hydroxyphenol + S-Adenosyl-L-methionine <=> 2-Polyprenyl-6-methoxyphenol + S-Adenosyl-L-homocysteine (R08769, EC 2.1.1.222). Catalysed by 2-polyprenyl-6-hydroxyphenyl methylase / 3-demethylubiquinone-9 3-methyltransferase: ubiG (GL267_011985).
6. 2-Polyprenyl-6-methoxyphenol <=> 2-Methoxy-6-all-trans-polyprenyl-1,4-benzoquinol. Reaction R12658.

This pathway is Metabolic pathways - Acidithiobacillus ferrianus.
KEGG pathway afh01100
Class: Pathway map
